Vitamin b6 metabolism in Saccharomyces cerevisiae S288C
Subsystem of The Consensus Genome-Scale Metabolic Model of Yeast (hongzhonglu/digital_cell_course), a genome-scale metabolic model of Saccharomyces cerevisiae S288C. It holds 9 reactions and 4 genes.

1. 4-hydroxy-L-threonine synthase, EC 4.2.3.1
   4-(phosphonooxy)-L-threonine + H2O -> 4-hydroxy-L-threonine + phosphate  (cytoplasm)
   Genes: THR4
   Evidence: PMID 8082795
   KEGG R05086; MetaNetX MNXR95024

2. pyridoxine 5'-phosphate oxidase, EC 1.4.3.5
   oxygen + pyridoxine 5'-phosphate -> hydrogen peroxide + pyridoxal 5'-phosphate  (cytoplasm)
   Genes: PDX3
   KEGG R00278; MetaNetX MNXR102438
   Note: rxnDirection curated (PR #227)

3. pyridoxine oxidase, EC 1.4.3.5
   oxygen + pyridoxine -> hydrogen peroxide + pyridoxal  (cytoplasm)
   Genes: PDX3
   KEGG R01711; MetaNetX MNXR103363

4. pyridoxal oxidase, EC 1.4.3.5
   ammonium + 2 H2O + 0.5 oxygen + pyridoxal -> 2 hydrogen peroxide + pyridoxamine  (cytoplasm)
   Genes: PDX3
   MetaNetX MNXR103365

5. pyridoxamine kinase
   ATP + pyridoxamine -> ADP + H+ + pyridoxamine 5'-phosphate  (cytoplasm)
   Genes: BUD17
   KEGG R02493; MetaNetX MNXR103357

6. pyridoxamine 5'-phosphate oxidase, EC 1.4.3.5
   H2O + oxygen + pyridoxamine 5'-phosphate -> ammonium + hydrogen peroxide + pyridoxal 5'-phosphate  (cytoplasm)
   Genes: PDX3
   KEGG R00277; MetaNetX MNXR103355

7. pyridoxamine phosphatase
   H2O + pyridoxamine 5'-phosphate -> phosphate + pyridoxamine  (cytoplasm)
   KEGG R02494; MetaNetX MNXR100763

8. pyridoxal kinase
   ATP + pyridoxal -> ADP + H+ + pyridoxal 5'-phosphate  (cytoplasm)
   Genes: BUD17
   KEGG R00174; MetaNetX MNXR103361

9. Pyridoxine:NADP+ 4-oxidoreductase, EC 1.1.1.65
   NADP(+) + pyridoxine <-> H+ + NADPH + pyridoxal  (cytoplasm)
   Genes: YPR127W
   KEGG R01708; MetaNetX MNXR103366
   Note: added after new annotation (PR #142)